Arnold2014 (HAHerrmann/FluxSamplingComparison): arginine synthesis
Organism: Arabidopsis thaliana
7 reactions and 8 genes.

1. A-Glu kinase, EC 2.7.2.8
   ATP + Acetylglutamate -> ADP + Acetylglutamate 5-phosphate  (chloroplast)
   Genes: 6*(NAGK)

2. A-GluP reductase, EC 1.2.1.38
   H+, proton + NADPH + Acetylglutamate 5-phosphate -> NADP+ + Orthophosphate + Acetylglutamate 5-semialdehyde  (chloroplast)
   Genes: AT2G19940

3. A-Orn transaminase, EC 2.6.1.11
   Glutamate + Acetylglutamate 5-semialdehyde -> alpha-Ketoglutarate, 2-Oxoglutarate + Acetylornithine  (chloroplast)
   Genes: WIN1

4. A-Orn:A-Glu acetyltransferase, EC 2.3.1.35
   Glutamate + Acetylornithine -> Acetylglutamate + Ornithine  (chloroplast)
   Genes: AT2G37500

5. Orn carbamoyltransferase, EC 2.1.3.3
   H+, proton + Ornithine + Carbamoyl phosphate <-> Orthophosphate + Citrulline  (chloroplast)
   Genes: OTC

6. Arg-SCA synthase, EC 6.3.4.5
   ATP + Citrulline + Aspartate -> 3 H+, proton + Diphosphate, Pyrophosphate + Adenosine 5-phosphate + Argininosuccinate  (chloroplast)
   Genes: AT4G24830

7. Arg-SCA lyase, EC 4.3.2.1
   Argininosuccinate -> Arginine + Fumarate  (chloroplast)
   Genes: AT5G10920